SyntrophocurvumAlkaliphilum.mdl (vicru93/Community-scale-metabolic-modelling-in-AD): Transport, extracellular
Organism: an organism or community that the file does not name
8 reactions and 7 genes.
The model file names no subsystems; reactions are grouped by the subsystem or pathway that their identifiers have in BiGG, VMH, KEGG or MetaCyc, so a group may be only a fragment of its pathway.

1. Na+/Proline-L symporter (rxn05221_c0)
   L-Proline [extracellular space] + Na+ [extracellular space] <-> L-Proline [cytosol] + Na+ [cytosol]
   Genes: REF_Candidatus_Syntrophocurvum_alkaliphilum_rast.CDS.965_mRNA and REF_Candidatus_Syntrophocurvum_alkaliphilum_rast.CDS.965 and REF_Candidatus_Syntrophocurvum_alkaliphilum_rast.CDS.1485_mRNA and REF_Candidatus_Syntrophocurvum_alkaliphilum_rast.CDS.1485
   MetaNetX MNXR103197

2. L-proline transport in via proton symport (rxn05638_c0)
   H+ [extracellular space] + L-Proline [extracellular space] <-> H+ [cytosol] + L-Proline [cytosol]
   Genes: REF_Candidatus_Syntrophocurvum_alkaliphilum_rast.CDS.2070_mRNA and REF_Candidatus_Syntrophocurvum_alkaliphilum_rast.CDS.2070
   MetaNetX MNXR103211

3. GLUt2 (rxn05297_c0)
   L-Glutamate [extracellular space] + H+ [extracellular space] <-> L-Glutamate [cytosol] + H+ [cytosol]
   Genes: REF_Candidatus_Syntrophocurvum_alkaliphilum_rast.CDS.1688
   MetaNetX MNXR100300

4. pyruvate reversible transport via proton symport (rxn05469_c0)
   Pyruvate [extracellular space] + H+ [extracellular space] <-> Pyruvate [cytosol] + H+ [cytosol]
   MetaNetX MNXR103385

5. H2Ot5 (rxn05319_c0)
   H2O [extracellular space] <-> H2O [cytosol]
   MetaNetX MNXR98641

6. sulfite transport via diffusion (extracellular to periplasm) (rxn09260_c0)
   Sulfite [cytosol] <-> Sulfite [extracellular space]
   MetaNetX MNXR104460

7. Thiamine transporter (rxn09657_c0)
   H+ [extracellular space] + Thiamin [extracellular space] -> H+ [cytosol] + Thiamin [cytosol]
   MetaNetX MNXR138863

8. Cobalt-ABC transport (rxn05166_c0)
   H2O [cytosol] + ATP [cytosol] + Co2+ [extracellular space] -> ADP [cytosol] + Phosphate [cytosol] + H+ [cytosol] + Co2+ [cytosol]
   MetaNetX MNXR96862

Genes: REF_Candidatus_Syntrophocurvum_alkaliphilum_rast.CDS.965_mRNA, REF_Candidatus_Syntrophocurvum_alkaliphilum_rast.CDS.965, REF_Candidatus_Syntrophocurvum_alkaliphilum_rast.CDS.1485_mRNA, REF_Candidatus_Syntrophocurvum_alkaliphilum_rast.CDS.1485, REF_Candidatus_Syntrophocurvum_alkaliphilum_rast.CDS.1688, REF_Candidatus_Syntrophocurvum_alkaliphilum_rast.CDS.2070_mRNA, REF_Candidatus_Syntrophocurvum_alkaliphilum_rast.CDS.2070